AGORA2 Streptococcus mutans NMT4863: Heme synthesis
Organism: Streptococcus mutans NMT4863
7 reactions and 2 genes.

1. Ferrochelatase, Cytosol (FCLTc)
   Fe2+ + Protoporphyrin -> 2 H+ + Protoheme  (cytosol)
   Genes: SMU57_RS06275

2. glutamate-1-semialdehyde aminotransferase (G1SAT), EC 5.4.3.8
   L-Glutamate 1-semialdehyde <-> 5-Amino-4-oxopentanoate  (cytosol)

3. Porphobilinogen Synthase (PPBNGS), EC 4.2.1.24
   2 5-Amino-4-oxopentanoate -> 2 H2O + H+ + Porphobilinogen  (cytosol)

4. Hydroxymethylbilane Synthase (HMBS), EC 2.5.1.61, 4.3.1.8
   H2O + 4 Porphobilinogen -> Hydroxymethylbilane + 4 Ammonium  (cytosol)

5. Uroporphyrinogen-Iii Synthase (UPP3S), EC 4.2.1.75
   Hydroxymethylbilane -> H2O + Uroporphyrinogen III  (cytosol)

6. Uroporphyrinogen Decarboxylase (Uroporphyrinogen Iii) (UPPDC1), EC 4.1.1.37
   4 H+ + Uroporphyrinogen III -> 4 CO2 + Coproporphyrinogen III  (cytosol)

7. Coproporphyrinogen Oxidase (O2 Required) (CPPPGO), EC 1.3.3.3
   Coproporphyrinogen III + 2 H+ + O2 -> 2 CO2 + 2 H2O + Protoporphyrinogen IX  (cytosol)
   Genes: SMU57_RS02490